C_acetobutylicum (DriesClose/Validation-PaRMMoSaHN): phosphopantothenate biosynthesis II
Organism: an organism or community that the file does not name
3 reactions and 1 gene.

- ATP + Pantetheine → H+ + ADP + Phosphopantetheine in the cytosol. ATP:pantothenate 4'-phosphotransferase (EC 2.7.1.33), encoded by BCPNCO_16345.
- ATP + N-Pantothenoylcysteine → H+ + ADP + (R)-4'-Phosphopantothenoyl-L-cysteine in the cytosol. ATP:pantothenate 4'-phosphotransferase (EC 2.7.1.33), encoded by BCPNCO_16345.
- ATP + PAN → H+ + ADP + 4-phosphopantothenate in the cytosol. ATP:pantothenate 4'-phosphotransferase (EC 2.7.1.33), encoded by BCPNCO_16345.